One subsystem of 997879.7 (emmamglass/PATHGENN), a genome-scale metabolic model of Bacteroides fragilis CL03T12C07: 20 reactions and 2 genes.
The model file names no subsystems; reactions are grouped by the subsystem or pathway that their identifiers have in BiGG, VMH, KEGG or MetaCyc, so a group may be only a fragment of its pathway.
The model names genes by KEGG entries, such as mrm:A7982_02346. These are probably homologs, not this organism's own genes.

1. glutathione-S-transferase, EC 2.5.1.18
   GSH + 2,3-Epoxyaflatoxin B1 <=> Aflatoxin B1exo-8,9-epoxide-GSH  (cytosol)
   Genes: mrm:A7982_02346

2. 1,1-Dichloroethylene-Epoxide:Glutathione S-(Chloroepoxyethyl)Transferase [2-(S-Glutathionyl)Acetyl-Chloride-Forming], EC 2.5.1.18
   2,2-Dichlorooxirane + GSH <=> 2-(S-Glutathionyl)acetyl chloride + Cl- + H+  (cytosol)
   Genes: mrm:A7982_02346

3. Trichloroethene:Glutathione S-(1,2-Dichlorovinyl)Transferase, EC 2.5.1.18
   TCE + GSH <=> DCVG + H+ + Cl-  (cytosol)
   Genes: mrm:A7982_02346

4. 2-(S-Glutathionyl)Acetyl-Chloride:Glutathione 2-(S-Glutathionyl)Acetyltransferase, EC 2.5.1.18
   GSH + 2-(S-Glutathionyl)acetyl chloride <=> 2-(S-Glutathionyl)acetyl glutathione + H+ + Cl-  (cytosol)
   Genes: mrm:A7982_02346

5. Chloroacetyl-Chloride:Glutathione S-Chloroacetyltransferase, EC 2.5.1.18
   Chloroacetyl chloride + GSH <=> S-(2-Chloroacetyl)glutathione + H+ + Cl-  (cytosol)
   Genes: mrm:A7982_02346

6. 1-Nitro-5-Hydroxy-6-Glutathionyl-5,6-Dihydronaphthalene Glutathione-Lyase (Epoxide-Forming), EC 2.5.1.18
   1-Nitronaphthalene-5,6-oxide + GSH <=> 1-Nitro-5-hydroxy-6-glutathionyl-5,6-dihydronaphthalene  (cytosol)
   Genes: mrm:A7982_02346

7. 1-Nitro-7-Hydroxy-8-Glutathionyl-7,8-Dihydronaphthalene Glutathione-Lyase (Epoxide-Forming), EC 2.5.1.18
   1-Nitronaphthalene-7,8-oxide + GSH <=> 1-Nitro-7-hydroxy-8-glutathionyl-7,8-dihydronaphthalene  (cytosol)
   Genes: mrm:A7982_02346

8. 2,3-Dihydro-2-S-Glutathionyl-3-Hydroxy Bromobenzene Glutathione-Lyase (Epoxide-Forming), EC 2.5.1.18
   Bromobenzene-2,3-oxide + GSH <=> 2,3-Dihydro-2-S-glutathionyl-3-hydroxy bromobenzene  (cytosol)
   Genes: mrm:A7982_02346

9. 7,8-dihydro-7-hydroxy-8-S-glutathionyl-benzo[a]pyrene hydrolase, EC 2.5.1.18
   Benzo[a]pyrene-cis-7,8-dihydrodiol + GSH <=> 7,8-Dihydro-7-hydroxy-8-S-glutathionyl-benzo[a]pyrene + H2O  (cytosol)
   Genes: mrm:A7982_02346

10. (1S)-Hydroxy-(2S)-Glutathionyl-1,2-Dihydronaphthalene Glutathione-Lyase (Epoxide-Forming), EC 2.5.1.18
   (1S,2R)-Naphthalene epoxide + GSH <=> (1S)-Hydroxy-(2S)-glutathionyl-1,2-dihydronaphthalene  (cytosol)
   Genes: mrm:A7982_02346

11. S-(2,2-Dichloro-1-Hydroxy)Ethyl-Glutathione 2,2-Dichloroacetaldehyde-Lyase (Glutathione-Forming), EC 2.5.1.18
   2,2-Dichloroacetaldehyde + GSH <=> S-(2,2-Dichloro-1-hydroxy)ethyl glutathione  (cytosol)
   Genes: mrm:A7982_02346

12. 4,5-Dihydro-4-Hydroxy-5-S-Glutathionyl-Benzo[A]Pyrene Glutathione-Lyase (Epoxide-Forming), EC 2.5.1.18
   Benzo[a]pyrene-4,5-oxide + GSH <=> 4,5-Dihydro-4-hydroxy-5-S-glutathionyl-benzo[a]pyrene  (cytosol)
   Genes: mrm:A7982_02346

13. 2-Bromoacetaldehyde:Glutathione S-(Formylmethyl)Transferase, EC 2.5.1.18
   2-Bromoacetaldehyde + GSH <=> HBr + S-(Formylmethyl)glutathione + H+  (cytosol)
   Genes: mrm:A7982_02346

14. 1,2-Dibromoethane:Glutathione Ethylenetransferase, EC 2.5.1.18
   1,2-Dibromoethane + GSH <=> Glutathione episulfonium ion + H+ + 2 HBr  (cytosol)
   Genes: mrm:A7982_02346

15. (1R)-Glutathionyl-(2R)-Hydroxy-1,2-Dihydronaphthalene Glutathione-Lyase (Epoxide-Forming), EC 2.5.1.18
   GSH + (1S,2R)-Naphthalene epoxide <=> (1R)-Glutathionyl-(2R)-hydroxy-1,2-dihydronaphthalene  (cytosol)
   Genes: mrm:A7982_02346

16. 3,4-Dihydro-3-Hydroxy-4-S-Glutathionyl Bromobenzene Glutathione-Lyase (Epoxide-Forming), EC 2.5.1.18
   Bromobenzene-3,4-oxide + GSH <=> 3,4-Dihydro-3-hydroxy-4-S-glutathionyl bromobenzene  (cytosol)
   Genes: mrm:A7982_02346

17. 1-Nitro-5-Glutathionyl-6-Hydroxy-5,6-Dihydronaphthalene Glutathione-Lyase (Epoxide-Forming), EC 2.5.1.18
   GSH + 1-Nitronaphthalene-5,6-oxide <=> 1-Nitro-5-glutathionyl-6-hydroxy-5,6-dihydronaphthalene  (cytosol)
   Genes: mrm:A7982_02346

18. (1R)-Hydroxy-(2R)-Glutathionyl-1,2-Dihydronaphthalene Glutathione-Lyase (Epoxide-Forming), EC 2.5.1.18
   (1R,2S)-Naphthalene epoxide + GSH <=> (1R)-Hydroxy-(2R)-glutathionyl-1,2-dihydronaphthalene  (cytosol)
   Genes: mrm:A7982_02346

19. 1-Nitro-7-Glutathionyl-8-Hydroxy-7,8-Dihydronaphthalene Glutathione-Lyase (Epoxide-Forming), EC 2.5.1.18
   GSH + 1-Nitronaphthalene-7,8-oxide <=> 1-Nitro-7-glutathionyl-8-hydroxy-7,8-dihydronaphthalene  (cytosol)
   Genes: mrm:A7982_02346

20. Trichloroethanol:NAD+ oxidoreductase, EC 1.1.1.1
   Chloral hydrate + NADH + H+ <=> Trichloroethanol + H2O + NAD  (cytosol)
   Genes: bfr:BF1290

Subsystem: Metabolism of xenobiotics by cytochrome P450